One subsystem of Path2Models BMID000000142227, a genome-scale metabolic model of Salmonella enterica subsp. enterica serovar Javiana str. CFSAN001992: 20 reactions and 23 genes.
The model assigns no subsystems; reactions are grouped by the KEGG pathway of their KEGG reaction, so a group may be only a fragment of its pathway. Arrows are two-way because the pipeline did not curate directions.

- 2 H(+) + succinate(2-) + NADPH <=> 4-oxobutanoate + H2O + NADP(+) in the intracellular. Succinate-semialdehyde:NADP+ oxidoreductase (EC 1.2.1.16, 1.2.1.79), encoded by CFSAN001992_11360 or CFSAN001992_19565 or MetaCyc_GH9O_1777_MONOMER or MetaCyc_GH9O_3459_MONOMER. KEGG R00714.
- H(+) + H(+) + (3E)-5-oxopent-3-ene-1,2,5-tricarboxylate + NADPH <=> 5-Carboxymethyl-2-hydroxymuconic semialdehyde + H2O + NADP(+) in the intracellular. 5-carboxymethyl-2-hydroxymuconic-semialdehyde:NADP+ oxidoreductase (EC 1.1.1.312, 1.2.1.45), encoded by CFSAN001992_06135. KEGG R04419.
- H(+) + 5-Carboxymethyl-2-hydroxymuconic semialdehyde <=> dioxygen + (3,4-dihydroxyphenyl)acetate in the intracellular. 3,4-Dihydroxyphenylacetate:oxygen 2,3-oxidoreductase (decyclizing) (EC 1.13.11.15), encoded by CFSAN001992_06130. KEGG R03303.
- H2O + (3,4-dihydroxyphenyl)acetate + NAD(+) <=> H(+) + NADH(2-) + dioxygen + 4-hydroxyphenylacetate in the intracellular. 4-hydroxyphenylacetate,NADH:oxygen oxidoreductase (3-hydroxylating) (EC 1.14.14.9), encoded by CFSAN001992_06150 or CFSAN001992_06155. KEGG R02698.
- 2 H(+) + NADH(2-) + succinate(2-) <=> 4-oxobutanoate + H2O + NAD(+) in the intracellular. Succinate-semialdehyde:NAD+ oxidoreductase (EC 1.2.1.16, 1.2.1.24), encoded by CFSAN001992_11360 or CFSAN001992_19565. KEGG R00713.
- 3,4-dihydroxyphenylethyleneglycol + NAD(+) <=> H(+) + NADH(2-) + 3,4-dihydroxymandelaldehyde in the intracellular. 3,4-dihydroxyphenylethyleneglycol:NAD+ oxidoreductase (EC 1.1.1.1), encoded by CFSAN001992_02715 or CFSAN001992_03400 or CFSAN001992_03705 or CFSAN001992_15235 or MetaCyc_GH9O_1491_MONOMER or MetaCyc_GH9O_1728_MONOMER or MetaCyc_GH9O_2684_MONOMER. KEGG R04880.
- H2O + (3,4-dihydroxyphenyl)acetate + NAD(+) <=> H(+) + NADH(2-) + 3-hydroxyphenylacetate + dioxygen in the intracellular. 3-Hydroxyphenylacetate,NADH:oxygen oxidoreductase (3-hydroxylating) (EC 1.14.14.9), encoded by CFSAN001992_06150 or CFSAN001992_06155. KEGG R03299.
- 2 H(+) + NADH(2-) + (3E)-5-oxopent-3-ene-1,2,5-tricarboxylate <=> 5-Carboxymethyl-2-hydroxymuconic semialdehyde + H2O + NAD(+) in the intracellular. 5-carboxymethyl-2-hydroxymuconic-semialdehyde:NAD+ oxidoreductase (EC 1.1.1.312, 1.2.1.45, 1.2.1.60), encoded by CFSAN001992_06135. KEGG R04418.
- H(+) + NADH(2-) + (4-hydroxyphenyl)acetaldehyde <=> 2-(4-hydroxyphenyl)ethanol + NAD(+) in the intracellular. 4-Hydroxyphenylethanol:NAD+ oxidoreductase (EC 1.1.1.1, 1.1.1.90), encoded by MetaCyc_GH9O_1491_MONOMER or MetaCyc_GH9O_1728_MONOMER or MetaCyc_GH9O_2684_MONOMER. KEGG R04304.
- H(+) + 3-maleylpyruvate <=> dioxygen + 2,5-dihydroxybenzoate in the intracellular. Gentisate:oxygen 1,2-oxidoreductase (decyclizing) (EC 1.13.11.4), encoded by CFSAN001992_00470. KEGG R02656.
- H(+) + H2O + dioxygen + L-tyrosine zwitterion <=> H(+) + NH4(+) + 3-(4-hydroxyphenyl)pyruvate + hydrogen peroxide in the intracellular. L-Tyrosine:oxygen oxidoreductase (deaminating) (EC 1.4.3.2), encoded by CFSAN001992_01065 or CFSAN001992_12640. KEGG R00729.
- 2-oxoglutarate + L-tyrosine zwitterion <=> 3-(4-hydroxyphenyl)pyruvate + L-glutamate in the intracellular. L-tyrosine:2-oxoglutarate aminotransferase (EC 2.6.1.1, 2.6.1.5, 2.6.1.57, 2.6.1.9), encoded by CFSAN001992_01065 or CFSAN001992_12640. KEGG R00734.
- pyruvate + L-tyrosine zwitterion <=> 3-(4-hydroxyphenyl)pyruvate + L-alanine zwitterion in the intracellular. L-tyrosine:pyruvate aminotransferase (EC 2.6.1.58), encoded by CFSAN001992_01065 or CFSAN001992_12640. KEGG R09254.
- 4-oxobutanoate + pyruvate <=> 4-hydroxy-2-ketopimelate in the intracellular. 4-hydroxy-2-oxo-heptandioate succinate semialdehyde-lyase (pyruvate-forming) (EC 4.1.2.-, 4.1.2.n4), encoded by CFSAN001992_06115. KEGG R01645, R01647.
- 2-oxohept-3-enedioate + H2O <=> 4-hydroxy-2-ketopimelate in the intracellular. R04895 (EC 4.2.1.-), encoded by CFSAN001992_06120. KEGG R04895, R06897.
- H2O + 2-Oxohept-3-enedioate <=> 4-hydroxy-2-ketopimelate in the intracellular. R04131 (EC 4.2.1.-), encoded by CFSAN001992_06120. KEGG R04131, R04132.
- (3E)-5-oxopent-3-ene-1,2,5-tricarboxylate <=> 5-Carboxy-2-oxohept-3-enedioate in the intracellular. 5-Carboxymethyl-2-hydroxymuconate delta2,delta4-2-oxo,delta3-isomerase (EC 5.3.3.10), encoded by CFSAN001992_06125. KEGG R04379.
- H(+) + 5-Carboxy-2-oxohept-3-enedioate <=> CO(2) + 2-oxohept-3-enedioate in the intracellular. 5-oxopent-3-ene-1,2,5-tricarboxylate carboxy-lyase (EC 4.1.1.68), encoded by CFSAN001992_06140. KEGG R04380.
- 2-oxohept-3-enedioate <=> 2-Oxohept-3-enedioate in the intracellular. R04134 (EC 5.3.3.-), encoded by CFSAN001992_06140. KEGG R04134.
- H2O + 3-fumarylpyruvate <=> H(+) + pyruvate + fumarate(2-) in the intracellular. 3-fumarylpyruvate fumarylhydrolase (EC 3.7.1.-, 3.7.1.20, 3.7.1.5), encoded by CFSAN001992_00475. KEGG R01085.

Subsystem: Tyrosine metabolism